One subsystem of SRR9205910.asm1 (Gibbons-Lab/2021_microbiome_course_data), a genome-scale metabolic model of an organism or community that the file does not name: 103 reactions and 45 genes.
The model file names no subsystems; reactions are grouped by the subsystem or pathway that their identifiers have in BiGG, VMH, KEGG or MetaCyc, so a group may be only a fragment of its pathway.

reaction | equation | compartment | EC | gene rule | PMID
3'-nucleotidase (UMP) (periplasm) | 3 UMP + H2O -> Phosphate + Uridine | periplasm | 3.1.3.6 | k141_63_44 | -
3'-nucleotidase (CMP) (periplasm) | 3 CMP + H2O -> Cytidine + Phosphate | periplasm | 3.1.3.6 | k141_35_168 or k141_63_44 | -
3'-nucleotidase (AMP) (periplasm) | 3 AMP + H2O -> Adenosine + Phosphate | periplasm | 3.1.3.6 | k141_35_168 or k141_63_44 | -
3'-nucleotidase (GMP) (periplasm) | Guanosine 3 phosphate + H2O -> Guanosine + Phosphate | periplasm | 3.1.3.6 | k141_63_44 | -
Adenylate kinase | AMP + ATP <-> 2 ADP | cytosol | 2.7.4.3 | k141_46_351 | -
Adentylate kinase (GTP) | AMP + GTP <-> ADP + GDP | cytosol | 2.7.4.10, 2.7.4.4 | k141_46_351 or k141_48_161 | -
ADPribose diphosphatase | ADPribose + H2O -> AMP + 2 H+ + Alpha-D-Ribose 5-phosphate | cytosol | 3.6.1.13 | k141_11_16 or k141_14_2 | -
Ap4A synthetase | 2 ATP + H+ -> P1,P4-Bis(5'-adenosyl) tetraphosphate + Diphosphate | cytosol | 2.7.7 | k141_35_71 | -
Ap4A hydrolase | P1,P4-Bis(5'-adenosyl) tetraphosphate + H2O -> 2 ADP + 2 H+ | cytosol | 3.6.1.41 | - | -
ATP amine hydrolysis (spontaneous) | ATP + H2O + H+ -> ITP + Ammonium | cytosol | 3.5.4.17, 3.5.4.18 | none (spontaneous) | -
Adentylate kinase (ITP) | AMP + ITP <-> ADP + IDP | cytosol | - | k141_46_351 | -
Nucleoside-triphosphatase (ITP) | H2O + ITP -> H+ + IDP + Phosphate | cytosol | 3.6.1.5 | k141_46_132 | -
Nucleoside triphosphate pyrophosphorylase (itp) | H2O + ITP -> H+ + IMP + Diphosphate | cytosol | 3.6.1.-, 3.6.1.8, 3.6.1.9 | k141_35_366 or k141_48_63 | -
5'-nucleotidase (IMP) | H2O + IMP -> Inosine + Phosphate | cytosol | 3.1.3.5, 3.1.3.99 | k141_35_168 | -
Purine-nucleoside phosphorylase (Inosine) | Inosine + Phosphate <-> Hypoxanthine + Alpha-D-Ribose 1-phosphate | cytosol | 2.4.2.1, 2.4.2.15 | k141_0_61 or k141_48_23 | -
Hypoxanthine phosphoribosyltransferase (Hypoxanthine) | Hypoxanthine + 5-Phospho-alpha-D-ribose 1-diphosphate -> IMP + Diphosphate | cytosol | 2.4.2.8 | k141_12_52 | -
Purine-nucleoside phosphorylase (Deoxyinosine) | Deoxyinosine + Phosphate <-> 2-Deoxy-D-ribose 1-phosphate + Hypoxanthine | cytosol | 2.4.2.1, 2.4.2.4 | k141_0_61 or k141_48_23 | -
Deoxyuridine phosphorylase | Deoxyuridine + Phosphate <-> 2-Deoxy-D-ribose 1-phosphate + Uracil | cytosol | 2.4.2.1, 2.4.2.2, 2.4.2.3, 2.4.2.4 | k141_0_61 or k141_48_23 | -
Purine-nucleoside phosphorylase (Deoxyadenosine) | Deoxyadenosine + Phosphate <-> 2-Deoxy-D-ribose 1-phosphate + Adenine | cytosol | 2.4.2.1 | k141_0_61 or k141_48_23 | -
Purine-nucleoside phosphorylase (Deoxyguanosine) | Deoxyguanosine + Phosphate <-> 2-Deoxy-D-ribose 1-phosphate + Guanine | cytosol | 2.4.2.1, 2.4.2.4 | k141_0_61 or k141_48_23 | -
Thymidine phosphorylase | Phosphate + Thymidine <-> 2-Deoxy-D-ribose 1-phosphate + Thymine | cytosol | 2.4.2.2, 2.4.2.4 | k141_0_61 | -
Guanine deaminase | Guanine + H2O + H+ -> Ammonium + Xanthine | cytosol | 3.5.4.3 | k141_38_248 | -
Purine-nucleoside phosphorylase (Xanthosine) | Phosphate + Xanthosine <-> Alpha-D-Ribose 1-phosphate + Xanthine | cytosol | 2.4.2.-, 2.4.2.1 | k141_0_61 or k141_48_23 | -
Purine-nucleoside phosphorylase (Adenosine) | Adenosine + Phosphate <-> Adenine + Alpha-D-Ribose 1-phosphate | cytosol | 2.4.2.1 | k141_0_61 or k141_48_23 | -
Adenine phosphoribosyltransferase | Adenine + 5-Phospho-alpha-D-ribose 1-diphosphate -> AMP + Diphosphate | cytosol | 2.4.2.7, 2.4.2.8 | k141_12_52 or k141_1_4 | -
Purine-nucleoside phosphorylase (Guanosine) | Guanosine + Phosphate <-> Guanine + Alpha-D-Ribose 1-phosphate | cytosol | 2.4.2.1, 2.4.2.15 | k141_0_61 or k141_48_23 | -
Guanine phosphoribosyltransferase | Guanine + 5-Phospho-alpha-D-ribose 1-diphosphate -> GMP + Diphosphate | cytosol | 2.4.2.22, 2.4.2.7, 2.4.2.8 | k141_12_52 or k141_1_4 | -
Guanylate kinase (GMP:ATP) | ATP + GMP <-> ADP + GDP | cytosol | 2.7.4.8 | k141_48_161 or k141_63_7 | -
5'-nucleotidase (GMP) | GMP + H2O -> Guanosine + Phosphate | cytosol | 3.1.3.5 | k141_35_168 or k141_46_344 | -
Pyrimidine-nucleoside phosphorylase (uracil) | Phosphate + Uridine <-> Alpha-D-Ribose 1-phosphate + Uracil | cytosol | 2.4.2.2, 2.4.2.3 | k141_48_23 | -
Uracil phosphoribosyltransferase | 5-Phospho-alpha-D-ribose 1-diphosphate + Uracil -> Diphosphate + UMP | cytosol | 2.4.2.9 | k141_46_30 | -
5'-nucleotidase (UMP) | H2O + UMP -> Phosphate + Uridine | cytosol | 3.1.3.5 | k141_35_168 or k141_46_344 | -
Uridine kinase  ATPUridine | ATP + Uridine -> ADP + H+ + UMP | cytosol | 2.7.1.213, 2.7.1.48 | k141_39_32 or k141_46_343 | -
UMP kinase | ATP + UMP <-> ADP + UDP | cytosol | 2.7.4.14, 2.7.4.22, 2.7.4.4 | k141_0_72 or k141_46_158 or k141_46_351 or k141_46_43 or (k141_46_158 and k141_46_43) | -
Uridine kinase (GTP:Uridine) | GTP + Uridine -> GDP + H+ + UMP | cytosol | 2.7.1.48 | k141_39_32 or k141_46_343 | -
Xanthine phosphoribosyltransferase | 5-Phospho-alpha-D-ribose 1-diphosphate + Xanthine -> Diphosphate + Xanthosine 5'-phosphate | cytosol | 2.4.2.22, 2.4.2.8 | k141_12_52 | -
5'-nucleotidase (XMP) | H2O + Xanthosine 5'-phosphate -> Phosphate + Xanthosine | cytosol | 3.1.3.5 | k141_35_168 or k141_46_344 | -
CMP nucleosidase | CMP + H2O -> Cytosine + Alpha-D-Ribose 5-phosphate | cytosol | 3.2.2.10 | - | -
Cytosine deaminase | Cytosine + H2O + H+ -> Ammonium + Uracil | cytosol | 3.5.4.1 | k141_45_35 | -
Cytidylate kinase (CMP) | ATP + CMP <-> ADP + CDP | cytosol | 2.7.4.14, 2.7.4.25 | k141_0_72 or k141_46_43 | -
Nucleoside-diphosphate kinase (ATP:CDP) | ATP + CDP <-> ADP + CTP | cytosol | 2.7.4.6 | k141_46_351 | -
Nucleoside-triphosphatase (CTP) | CTP + H2O -> CDP + H+ + Phosphate | cytosol | 3.6.1.15, 3.6.1.5 | k141_46_132 | -
Pyruvate kinase(4) | CDP + H+ + Phosphoenolpyruvate -> CTP + Pyruvate | cytosol | 2.7.1.40 | k141_12_57 | -
Nucleoside triphosphate pyrophosphorylase (ctp) | CTP + H2O -> CMP + H+ + Diphosphate | cytosol | 3.6.1.65, 3.6.1.8, 3.6.1.9 | k141_48_63 or k141_66_78 | -
Ribonucleoside triphosphate reductase  CTP | CTP + Reduced thioredoxin -> DCTP + H2O + Oxidized thioredoxin | cytosol | 1.17.4.2 | k141_38_197 or k141_48_36 | -
DCTP deaminase | DCTP + H2O + H+ -> DUTP + Ammonium | cytosol | 3.5.4.13 | k141_0_58 | -
DUTP diphosphatase | DUTP + H2O -> DUMP + H+ + Diphosphate | cytosol | 3.6.1.-, 3.6.1.23, 3.6.1.9 | k141_35_366 or k141_48_63 or k141_66_78 | -
5'-nucleotidase (dUMP) | DUMP + H2O -> Deoxyuridine + Phosphate | cytosol | 3.1.3.5, 3.1.3.89 | k141_35_168 or k141_46_344 | -
Deoxyuridine kinase (ATP:Deoxyuridine) | ATP + Deoxyuridine -> ADP + DUMP + H+ | cytosol | 2.7.1.145, 2.7.1.21 | k141_46_98 | -
Thymidylate synthase | DUMP + 5,10-Methylenetetrahydrofolate -> 7,8-Dihydrofolate + DTMP | cytosol | 2.1.1.45 | k141_1_101 | -
DTMP kinase | ATP + DTMP <-> ADP + DTDP | cytosol | 2.7.4.12, 2.7.4.13, 2.7.4.9 | k141_63_7 | -
Nucleoside-diphosphate kinase (ATP:dTDP) | ATP + DTDP <-> ADP + DTTP | cytosol | 2.7.4.6 | k141_46_351 | -
Nucleoside triphosphate pyrophosphorylase (dttp) | DTTP + H2O -> DTMP + H+ + Diphosphate | cytosol | 3.6.1.19, 3.6.1.9 | k141_35_214 or k141_48_63 or k141_66_78 | -
5'-nucleotidase (dTMP) | DTMP + H2O -> Phosphate + Thymidine | cytosol | 3.1.3.35, 3.1.3.5, 3.1.3.89 | k141_35_168 or k141_46_344 | -
Thymidine kinase (ATP:thymidine) | ATP + Thymidine -> ADP + DTMP + H+ | cytosol | 2.7.1.145, 2.7.1.21 | k141_46_98 or k141_63_7 | -
Uridylate kinase (dUMP) | ATP + DUMP <-> ADP + DUDP | cytosol | 2.7.4.13, 2.7.4.4, 2.7.4.9 | k141_46_158 or k141_46_351 or k141_46_43 or k141_63_7 | -
Nucleoside-diphosphate kinase (ATP:dUDP) | ATP + DUDP <-> ADP + DUTP | cytosol | 2.7.4.6 | k141_46_351 | -
Nucleoside-diphosphate kinase (ATP:dCDP) | ATP + DCDP <-> ADP + DCTP | cytosol | 2.7.4.6 | k141_46_351 | -
Nucleoside triphosphate pyrophosphorylase (dctp) | DCTP + H2O -> DCMP + H+ + Diphosphate | cytosol | 3.6.1.12, 3.6.1.65, 3.6.1.9 | k141_48_63 or k141_66_78 | -
Cytidylate kinase (dCMP) | ATP + DCMP <-> ADP + DCDP | cytosol | 2.7.4.13, 2.7.4.14, 2.7.4.25 | k141_46_43 | -
5'-nucleotidase (dCMP) | DCMP + H2O -> Deoxycytidine + Phosphate | cytosol | 3.1.3.5, 3.1.3.89 | k141_35_168 or k141_46_344 | -
Deoxycytidine deaminase | Deoxycytidine + H2O + H+ -> Deoxyuridine + Ammonium | cytosol | 3.5.4.5 | k141_0_58 | -
Ribonucleoside-diphosphate reductase (CDP) | CDP + Reduced thioredoxin -> DCDP + H2O + Oxidized thioredoxin | cytosol | 1.17.4.1 | k141_35_342 or k141_38_197 or k141_46_302 or k141_48_36 or (k141_46_302 and k141_48_36) | -
Diguanylate cyclase | 2 GTP -> Cyclic diguanosine monophosphate + 2 Diphosphate | cytosol | - | k141_0_124 or k141_35_325 or k141_46_67 | -
GTP diphosphohydrolase | GTP + 2 H2O -> GMP + 2 H+ + 2 Phosphate | cytosol | 3.6.1.5 | k141_48_195 | -
GTP amine hydrolysis (spontaneous) | GTP + H2O + H+ -> Ammonium + XTP | cytosol | - | none (spontaneous) | -
Nucleoside triphosphate pyrophosphorylase (xtp) | H2O + XTP -> H+ + Diphosphate + Xanthosine 5'-phosphate | cytosol | 3.6.1.-, 3.6.1.66 | k141_35_366 or k141_48_63 | -
Linear diguanylate phosphodiesterase | 5-Phosphoguanylyl(3->5)guanosine + H2O -> 2 GMP + H+ | cytosol | - | - | -
Nucleoside-diphosphate kinase (ATP:GDP) | ATP + GDP <-> ADP + GTP | cytosol | 2.7.4.6 | k141_46_351 | -
Nucleoside-diphosphate kinase (ATP:UDP) | ATP + UDP <-> ADP + UTP | cytosol | 2.7.4.6 | k141_46_351 | -
Nucleoside triphosphate pyrophosphorylase (utp) | H2O + UTP -> H+ + Diphosphate + UMP | cytosol | 3.6.1.8, 3.6.1.9 | k141_35_214 or k141_35_366 or k141_48_63 | -
Ribonucleoside triphosphate reductase  UTP | Reduced thioredoxin + UTP -> DUTP + H2O + Oxidized thioredoxin | cytosol | 1.17.4.2 | k141_38_197 or k141_48_36 | -
Nicotinate-nucleotide adenylyltransferase | ATP + H+ + Nicotinate D-ribonucleotide <-> Deamino-NAD+ + Diphosphate | cytosol | 2.7.7.1, 2.7.7.18 | k141_48_162 | -
5'-nucleotidase (UMP) | H2O + UMP -> Phosphate + Uridine | periplasm | 3.1.3.5 | k141_63_44 | -
5'-nucleotidase (CMP) | CMP + H2O -> Cytidine + Phosphate | cytosol | 3.1.3.5, 3.1.3.91 | k141_35_168 or k141_46_344 | -
ATP:cytidine 5'-phosphotransferase | ATP + Cytidine -> ADP + CMP + H+ | cytosol | 2.7.1.213, 2.7.1.48 | k141_39_32 or k141_46_343 | -
Cytidine kinase (GTP) | Cytidine + GTP -> CMP + GDP + H+ | cytosol | 2.7.1.213, 2.7.1.48 | k141_39_32 or k141_46_343 | -
5'-nucleotidase (AMP) | AMP + H2O -> Adenosine + Phosphate | cytosol | 3.1.3.5 | k141_35_168 or k141_46_344 | -
Adenosine deaminase | Adenosine + H2O + H+ -> Inosine + Ammonium | cytosol | 3.5.4.4 | k141_45_35 | -
Adenosine kinase | Adenosine + ATP -> ADP + AMP + H+ | cytosol | 2.7.1.20, 2.7.1.74 | k141_1_86 or k141_46_351 | -
Nucleoside-triphosphatase (GTP) | GTP + H2O -> GDP + H+ + Phosphate | cytosol | 3.6.1.15, 3.6.1.5, 3.6.5.1, 3.6.5.2, 3.6.5.3, 3.6.5.4, 3.6.5.5, 3.6.5.6 | k141_35_104 or k141_38_108 or k141_41_6 or k141_46_132 or k141_46_29 or (k141_1_135 and k141_35_104 and k141_35_366) | -
Nucleoside triphosphate pyrophosphorylase (gtp) | GTP + H2O -> GMP + H+ + Diphosphate | cytosol | 3.6.1.-, 3.6.1.8, 3.6.1.9 | k141_35_366 or k141_48_63 | -
Nucleoside triphosphate pyrophosphorylase (atp) | ATP + H2O -> AMP + H+ + Diphosphate | cytosol | 3.6.1.8, 3.6.1.9 | k141_48_63 | -
Pyruvate kinase(2) | H+ + Phosphoenolpyruvate + UDP -> Pyruvate + UTP | cytosol | 2.7.1.40 | k141_12_57 | -
Pyruvate kinase(3) | GDP + H+ + Phosphoenolpyruvate -> GTP + Pyruvate | cytosol | 2.7.1.40 | k141_12_57 | -
Ribonucleoside-diphosphate reductase (ADP) | ADP + Reduced thioredoxin -> DADP + H2O + Oxidized thioredoxin | cytosol | 1.17.4.1 | k141_35_342 or k141_38_197 or k141_46_302 or k141_48_36 or (k141_46_302 and k141_48_36) | -
Deoxyadenylate kinase | ATP + DAMP <-> ADP + DADP | cytosol | 2.7.4.11, 2.7.4.13, 2.7.4.3 | k141_46_351 | -
Nucleoside-diphosphate kinase (ATP:dADP) | ATP + DADP <-> ADP + DATP | cytosol | 2.7.4.6 | k141_46_351 | -
DATP amine hydrolysis (spontaneous) | DATP + H2O + H+ -> DITP(4-) + Ammonium | cytosol | - | none (spontaneous) | -
Nucleoside triphosphate pyrophosphorylase (ditp) | DITP(4-) + H2O -> DIMP C10H12N4O7P + H+ + Diphosphate | cytosol | 3.6.1.-, 3.6.1.66 | k141_35_366 or k141_48_63 | -
5'-nucleotidase (dIMP) | DIMP C10H12N4O7P + H2O -> Deoxyinosine + Phosphate | cytosol | - | k141_35_168 | -
Nucleoside triphosphate pyrophosphorylase (datp) | DATP + H2O -> DAMP + H+ + Diphosphate | cytosol | 3.6.1.19, 3.6.1.9 | k141_48_63 | -
5'-nucleotidase (dAMP) | DAMP + H2O -> Deoxyadenosine + Phosphate | cytosol | 3.1.3.5, 3.1.3.89 | k141_35_168 or k141_46_344 | -
Deoxyadenosine deaminase | Deoxyadenosine + H2O + H+ -> Deoxyinosine + Ammonium | cytosol | 3.5.4.4 | k141_45_35 | -
Ribonucleoside-diphosphate reductase (GDP) | GDP + Reduced thioredoxin -> DGDP + H2O + Oxidized thioredoxin | cytosol | 1.17.4.1 | k141_35_342 or k141_38_197 or k141_46_302 or k141_48_36 or (k141_46_302 and k141_48_36) | -
Deoxyguanylate kinase (dGMP:ATP) | ATP + DGMP <-> ADP + DGDP | cytosol | 2.7.4.12, 2.7.4.13, 2.7.4.8 | k141_48_161 or k141_63_7 | -
Nucleoside-diphosphate kinase (ATP:dGDP) | ATP + DGDP <-> ADP + DGTP | cytosol | 2.7.4.6 | k141_46_351 | -
Nucleoside triphosphate pyrophosphorylase (dgtp) | DGTP + H2O -> DGMP + H+ + Diphosphate | cytosol | 3.6.1.-, 3.6.1.19, 3.6.1.9 | k141_35_366 or k141_48_63 | -
5'-nucleotidase (dGMP) | DGMP + H2O -> Deoxyguanosine + Phosphate | cytosol | 3.1.3.5, 3.1.3.89 | k141_35_168 or k141_46_344 | -
Ribonucleoside-diphosphate reductase (UDP) | Reduced thioredoxin + UDP -> DUDP + H2O + Oxidized thioredoxin | cytosol | 1.17.4.1 | k141_35_342 or k141_38_197 or k141_46_302 or k141_48_36 or (k141_46_302 and k141_48_36) | -
Ribonucleoside triphosphate reductase  ATP | ATP + Reduced thioredoxin -> DATP + H2O + Oxidized thioredoxin | cytosol | 1.17.4.2 | k141_38_197 or k141_48_36 | -
Ribonucleoside triphosphate reductase  GTP | GTP + Reduced thioredoxin -> DGTP + H2O + Oxidized thioredoxin | cytosol | 1.17.4.2 | k141_38_197 or k141_48_36 | -
Ribonucleoside-triphosphate reductase (GTP) (flavodoxin) | Flavodoxin (reduced) - obsolete + GTP -> DGTP + Flavodoxin (oxidized) - obsolete + H2O | cytosol | - | - | -

Genes: k141_63_44, k141_35_168, k141_45_35, k141_46_351, k141_48_161, k141_1_86, k141_11_16, k141_14_2, k141_12_52, k141_1_4, k141_35_71, k141_39_32, k141_46_343, k141_0_72, k141_46_43, k141_0_58, k141_63_7, k141_0_124, k141_35_325, k141_46_67, k141_46_98, k141_0_61, k141_48_23, k141_35_366, k141_48_63, k141_66_78, k141_48_195, k141_38_248, k141_48_162, k141_46_344, k141_46_132, k141_35_104, k141_38_108, k141_41_6, k141_46_29, k141_1_135, k141_35_214, k141_12_57, k141_35_342, k141_38_197, k141_46_302, k141_48_36, k141_1_101, k141_46_158, k141_46_30

Subsystem: Nucleotide Salvage Pathway